Terpenoid backbone biosynthesis in Lysinibacillus fusiformis ZB2
Subsystem of AGORA2 Lysinibacillus fusiformis ZB2, a genome-scale metabolic model of Lysinibacillus fusiformis ZB2, version 2.01. It holds 14 reactions and 10 genes.
Reactions are grouped by the subsystem they have in other AGORA2 strains.

- Glyceraldehyde 3-phosphate + H+ + Pyruvate → CO2 + 1-deoxy-D-xylulose 5-phosphate in the cytoplasm. 1-deoxy-D-xylulose 5-phosphate synthase (EC 4.1.3.37), encoded by 1231627.3.157.peg.
- 1-deoxy-D-xylulose 5-phosphate + H+ + NADPH ⇌ 2-C-methyl-D-erythritol 4-phosphate + NADP+ in the cytoplasm. 1-deoxy-D-xylulose reductoisomerase, reversible (EC 1.1.1.267), encoded by g.25748.CDS.1552.
- 2-C-methyl-D-erythritol 4-phosphate + CTP + H+ → 4-(cytidine 5-diphospho)-2-C-methyl-D-erythritol + Diphosphate in the cytoplasm. 2-C-methyl-D-erythritol 4-phosphate cytidylyltransferase (EC 2.7.7.60), encoded by g.25748.CDS.2986.
- 4-(cytidine 5-diphospho)-2-C-methyl-D-erythritol + ATP → 2-phospho-4-(cytidine 5-diphospho)-2-C-methyl-D-erythritol + ADP + H+ in the cytoplasm. 4-(cytidine 5-diphospho)-2-C-methyl-D-erythritol kinase (EC 2.7.1.148), encoded by g.25748.CDS.4149.
- 2-phospho-4-(cytidine 5-diphospho)-2-C-methyl-D-erythritol → 2-C-methyl-D-erythritol 2,4-cyclodiphosphate + CMP in the cytoplasm. 2-C-methyl-D-erythritol 2,4-cyclodiphosphate synthase (EC 4.6.1.12), encoded by g.25748.CDS.3239.
- 2-C-methyl-D-erythritol 2,4-cyclodiphosphate + NADH → 1-hydroxy-2-methyl-2-(E)-butenyl 4-diphosphate + H2O + NAD+ in the cytoplasm. 2C-methyl-D-erythritol 2,4 cyclodiphosphate dehydratase (EC 1.17.7.1), encoded by g.25748.CDS.765.
- 1-hydroxy-2-methyl-2-(E)-butenyl 4-diphosphate + H+ + NADH → Dimethylallyl diphosphate + H2O + NAD+ in the cytoplasm. 1-hydroxy-2-methyl-2-(E)-butenyl 4-diphosphate reductase (dmpp) (EC 1.17.1.2), encoded by g.25748.CDS.914.
- 1-hydroxy-2-methyl-2-(E)-butenyl 4-diphosphate + H+ + NADPH ⇌ Dimethylallyl diphosphate + H2O + NADP+ in the cytoplasm. 4-hydroxy-3-methylbut-2-enyl diphosphate reductase (NADP), reversible (EC 1.17.1.2), encoded by g.25748.CDS.914.
- 1-hydroxy-2-methyl-2-(E)-butenyl 4-diphosphate + H+ + NADH → H2O + Isopentenyl diphosphate + NAD+ in the cytoplasm. 1-hydroxy-2-methyl-2-(E)-butenyl 4-diphosphate reductase (ipdp) (EC 1.17.1.2), encoded by g.25748.CDS.914.
- 2-trans,6-trans,10-trans-geranylgeranyl diphosphate(3-) + Isopentenyl diphosphate → all-trans-Pentaprenyl diphosphate + Diphosphate in the cytoplasm. geranylgeranyltranstransferase (EC 2.5.1.81), encoded by g.25748.CDS.536 or g.25748.CDS.1040 or g.25748.CDS.1412.
- Isopentenyl diphosphate + all-trans-Pentaprenyl diphosphate → all-trans-Hexaprenyl diphosphate + Diphosphate in the cytoplasm. trans-pentaprenyltranstransferase (EC 2.5.1.90), encoded by g.25748.CDS.536 or g.25748.CDS.1040 or g.25748.CDS.1412.
- all-trans-Hexaprenyl diphosphate + Isopentenyl diphosphate → all-trans-Heptaprenyl diphosphate + Diphosphate in the cytoplasm. trans-hexaprenyltranstransferase (EC 2.5.1.30), encoded by g.25748.CDS.536 or (g.25748.CDS.1040 and g.25748.CDS.1412).
- all-trans-Heptaprenyl diphosphate + Isopentenyl diphosphate → all-trans-Octaprenyl diphosphate + Diphosphate in the cytoplasm. all-trans-Heptaprenyltransferase (EC 2.5.1.90), encoded by g.25748.CDS.536.
- 1-hydroxy-2-methyl-2-(E)-butenyl 4-diphosphate + H+ + NADPH → H2O + Isopentenyl diphosphate + NADP+ in the cytoplasm. isopentenyl-diphosphateNAD(P)+ oxidoreductase (EC 1.17.1.2), encoded by g.25748.CDS.914.